Pathway: Biosynthesis of secondary metabolites - Candidatus Protofrankia datiscae (part 1 of 3)
KEGG pathway fsy01110
Organism: Candidatus Protofrankia datiscae (Prokaryotes > Bacteria > Actinomycetota > Protofrankia)
The steps and any description are KEGG's general ones. This genome's genes are matched to them by orthology.
Class: Pathway map

Valine/isoleucine biosynthesis, pyruvate => valine / 2-oxobutanoate => isoleucine (module M00019, complete in this genome)
1. Pyruvate <=> (S)-2-Acetolactate. (S)-2-Acetolactate + CO2 <=> 2 Pyruvate (R00226, EC 2.2.1.6). Catalysed by acetolactate synthase I/II/III large subunit: FsymDg_3762; acetolactate synthase I/III small subunit: FsymDg_3761.
2. (S)-2-Acetolactate <=> 3-Hydroxy-3-methyl-2-oxobutanoic acid (R05071, EC 1.1.1.86). Catalysed by ketol-acid reductoisomerase: FsymDg_3760.
3. 3-Hydroxy-3-methyl-2-oxobutanoic acid <=> (R)-2,3-Dihydroxy-3-methylbutanoate. (R)-2,3-Dihydroxy-3-methylbutanoate + NADP+ <=> 3-Hydroxy-3-methyl-2-oxobutanoic acid + NADPH + H+ (R04440, EC 1.1.1.86). Catalysed by ketol-acid reductoisomerase: FsymDg_3760.
* Alternative to steps 2-3: (S)-2-Acetolactate => (R)-2,3-Dihydroxy-3-methylbutanoate. (R)-2,3-Dihydroxy-3-methylbutanoate + NADP+ <=> (S)-2-Acetolactate + NADPH + H+ (R04439, EC 1.1.1.86). Catalysed by ketol-acid reductoisomerase: FsymDg_3760.
4. (R)-2,3-Dihydroxy-3-methylbutanoate <=> 3-Methyl-2-oxobutanoic acid. (R)-2,3-Dihydroxy-3-methylbutanoate <=> 3-Methyl-2-oxobutanoic acid + H2O (R04441, EC 4.2.1.9). Catalysed by dihydroxy-acid dehydratase: FsymDg_4505.
5. 3-Methyl-2-oxobutanoic acid <=> L-Valine. L-Valine + 2-Oxoglutarate <=> 3-Methyl-2-oxobutanoic acid + L-Glutamate (R01214, EC 2.6.1.42). Catalysed by branched-chain amino acid aminotransferase: FsymDg_3753.
6. New starting compound: 2-Oxobutanoate <=> (S)-2-Aceto-2-hydroxybutanoate. Pyruvate + 2-Oxobutanoate <=> (S)-2-Aceto-2-hydroxybutanoate + CO2 (R08648, EC 2.2.1.6). Catalysed by acetolactate synthase I/II/III large subunit: FsymDg_3762; acetolactate synthase I/III small subunit: FsymDg_3761.
7. (S)-2-Aceto-2-hydroxybutanoate <=> (R)-3-Hydroxy-3-methyl-2-oxopentanoate (R05069, EC 1.1.1.86). Catalysed by ketol-acid reductoisomerase: FsymDg_3760.
8. (R)-3-Hydroxy-3-methyl-2-oxopentanoate <=> (R)-2,3-Dihydroxy-3-methylpentanoate. (R)-2,3-Dihydroxy-3-methylpentanoate + NADP+ <=> (R)-3-Hydroxy-3-methyl-2-oxopentanoate + NADPH + H+ (R05068, EC 1.1.1.86). Catalysed by ketol-acid reductoisomerase: FsymDg_3760.
9. (R)-2,3-Dihydroxy-3-methylpentanoate <=> (S)-3-Methyl-2-oxopentanoic acid. (R)-2,3-Dihydroxy-3-methylpentanoate <=> (S)-3-Methyl-2-oxopentanoic acid + H2O (R05070, EC 4.2.1.9). Catalysed by dihydroxy-acid dehydratase: FsymDg_4505.
10. (S)-3-Methyl-2-oxopentanoic acid <=> L-Isoleucine. L-Isoleucine + 2-Oxoglutarate <=> (S)-3-Methyl-2-oxopentanoic acid + L-Glutamate (R02199, EC 2.6.1.42). Catalysed by branched-chain amino acid aminotransferase: FsymDg_3753.

Histidine biosynthesis, PRPP => histidine (module M00026, complete in this genome)
1. 5-Phospho-alpha-D-ribose 1-diphosphate <=> 1-(5-Phospho-D-ribosyl)-ATP. 1-(5-Phospho-D-ribosyl)-ATP + Diphosphate <=> ATP + 5-Phospho-alpha-D-ribose 1-diphosphate (R01071, EC 2.4.2.17). Catalysed by ATP phosphoribosyltransferase: FsymDg_0672.
2. 1-(5-Phospho-D-ribosyl)-ATP <=> Phosphoribosyl-AMP. 1-(5-Phospho-D-ribosyl)-ATP + H2O <=> Phosphoribosyl-AMP + Diphosphate (R04035, EC 3.6.1.31). Catalysed by phosphoribosyl-ATP pyrophosphohydrolase: FsymDg_0671.
3. Phosphoribosyl-AMP <=> 5-(5-Phospho-D-ribosylaminoformimino)-1-(5-phosphoribosyl)-imidazole-4-carboxamide. Phosphoribosyl-AMP + H2O <=> 5-(5-Phospho-D-ribosylaminoformimino)-1-(5-phosphoribosyl)-imidazole-4-carboxamide (R04037, EC 3.5.4.19). Catalysed by phosphoribosyl-AMP cyclohydrolase: FsymDg_2821.
4. 5-(5-Phospho-D-ribosylaminoformimino)-1-(5-phosphoribosyl)-imidazole-4-carboxamide <=> N-(5'-Phospho-D-1'-ribulosylformimino)-5-amino-1-(5''-phospho-D-ribosyl)-4-imidazolecarboxamide (R04640, EC 5.3.1.16). Catalysed by phosphoribosyl isomerase A: FsymDg_2833.
5. N-(5'-Phospho-D-1'-ribulosylformimino)-5-amino-1-(5''-phospho-D-ribosyl)-4-imidazolecarboxamide <=> D-erythro-1-(Imidazol-4-yl)glycerol 3-phosphate. N-(5'-Phospho-D-1'-ribulosylformimino)-5-amino-1-(5''-phospho-D-ribosyl)-4-imidazolecarboxamide + L-Glutamine <=> D-erythro-1-(Imidazol-4-yl)glycerol 3-phosphate + 1-(5'-Phosphoribosyl)-5-amino-4-imidazolecarboxamide + L-Glutamate (R04558, EC 4.3.2.10). Catalysed by imidazole glycerol-phosphate synthase subunit HisF: FsymDg_2832; imidazole glycerol-phosphate synthase subunit HisH: FsymDg_2499.
6. D-erythro-1-(Imidazol-4-yl)glycerol 3-phosphate <=> 3-(Imidazol-4-yl)-2-oxopropyl phosphate. D-erythro-1-(Imidazol-4-yl)glycerol 3-phosphate <=> 3-(Imidazol-4-yl)-2-oxopropyl phosphate + H2O (R03457, EC 4.2.1.19). Catalysed by imidazoleglycerol-phosphate dehydratase: FsymDg_2500.
7. 3-(Imidazol-4-yl)-2-oxopropyl phosphate <=> L-Histidinol phosphate. L-Histidinol phosphate + 2-Oxoglutarate <=> 3-(Imidazol-4-yl)-2-oxopropyl phosphate + L-Glutamate (R03243, EC 2.6.1.9). Catalysed by histidinol-phosphate aminotransferase: FsymDg_2501.
8. L-Histidinol phosphate <=> L-Histidinol. L-Histidinol phosphate + H2O <=> L-Histidinol + Orthophosphate (R03013, EC 3.1.3.15). Catalysed by histidinol-phosphatase: FsymDg_0960.
9. L-Histidinol <=> L-Histidinal. L-Histidinol + NAD+ <=> L-Histidinal + NADH + H+ (R03012, EC 1.1.1.23). Catalysed by histidinol dehydrogenase: FsymDg_2502.
10. L-Histidinal <=> L-Histidine. L-Histidinal + H2O + NAD+ <=> L-Histidine + NADH + H+ (R01163, EC 1.1.1.23). Catalysed by histidinol dehydrogenase: FsymDg_2502.

C5 isoprenoid biosynthesis, non-mevalonate pathway (module M00096, complete in this genome)
1. D-Glyceraldehyde 3-phosphate + Pyruvate <=> 1-Deoxy-D-xylulose 5-phosphate. Pyruvate + D-Glyceraldehyde 3-phosphate <=> 1-Deoxy-D-xylulose 5-phosphate + CO2 (R05636, EC 2.2.1.7). Catalysed by 1-deoxy-D-xylulose-5-phosphate synthase: FsymDg_1812.
2. 1-Deoxy-D-xylulose 5-phosphate <=> 2-C-Methyl-D-erythritol 4-phosphate. 2-C-Methyl-D-erythritol 4-phosphate + NADP+ <=> 1-Deoxy-D-xylulose 5-phosphate + NADPH + H+ (R05688, EC 1.1.1.267). Catalysed by 1-deoxy-D-xylulose-5-phosphate reductoisomerase: FsymDg_3655.
3. 2-C-Methyl-D-erythritol 4-phosphate <=> 4-(Cytidine 5'-diphospho)-2-C-methyl-D-erythritol. 2-C-Methyl-D-erythritol 4-phosphate + CTP <=> 4-(Cytidine 5'-diphospho)-2-C-methyl-D-erythritol + Diphosphate (R05633, EC 2.7.7.60). Catalysed by 2-C-methyl-D-erythritol 4-phosphate cytidylyltransferase: FsymDg_4279.
4. 4-(Cytidine 5'-diphospho)-2-C-methyl-D-erythritol <=> 2-Phospho-4-(cytidine 5'-diphospho)-2-C-methyl-D-erythritol. 4-(Cytidine 5'-diphospho)-2-C-methyl-D-erythritol + ATP <=> 2-Phospho-4-(cytidine 5'-diphospho)-2-C-methyl-D-erythritol + ADP (R05634, EC 2.7.1.148). Catalysed by 4-diphosphocytidyl-2-C-methyl-D-erythritol kinase: FsymDg_0738.
5. 2-Phospho-4-(cytidine 5'-diphospho)-2-C-methyl-D-erythritol <=> 2-C-Methyl-D-erythritol 2,4-cyclodiphosphate. 2-Phospho-4-(cytidine 5'-diphospho)-2-C-methyl-D-erythritol <=> 2-C-Methyl-D-erythritol 2,4-cyclodiphosphate + CMP (R05637, EC 4.6.1.12). Catalysed by 2-C-methyl-D-erythritol 2,4-cyclodiphosphate synthase: FsymDg_4278.
6. 2-C-Methyl-D-erythritol 2,4-cyclodiphosphate <=> 1-Hydroxy-2-methyl-2-butenyl 4-diphosphate. 2-C-Methyl-D-erythritol 2,4-cyclodiphosphate + 2 Reduced ferredoxin <=> 1-Hydroxy-2-methyl-2-butenyl 4-diphosphate + H2O + 2 Oxidized ferredoxin (R08689, EC 1.17.7.1). Catalysed by (E)-4-hydroxy-3-methylbut-2-enyl-diphosphate synthase: FsymDg_3653. Alternatively: 1-Hydroxy-2-methyl-2-butenyl 4-diphosphate + H2O + Oxidized flavodoxin <=> 2-C-Methyl-D-erythritol 2,4-cyclodiphosphate + Reduced flavodoxin (R10859, EC 1.17.7.3). Catalysed by (E)-4-hydroxy-3-methylbut-2-enyl-diphosphate synthase: FsymDg_3653.
7. 1-Hydroxy-2-methyl-2-butenyl 4-diphosphate <=> Isopentenyl diphosphate. 1-Hydroxy-2-methyl-2-butenyl 4-diphosphate + 2 Reduced ferredoxin + 2 H+ <=> Isopentenyl diphosphate + 2 Oxidized ferredoxin + H2O (R05884, EC 1.17.7.4). Catalysed by 4-hydroxy-3-methylbut-2-en-1-yl diphosphate reductase: FsymDg_0815, FsymDg_1171.
8. Isopentenyl diphosphate <=> Dimethylallyl diphosphate (R01123, EC 5.3.3.2). Catalysed by isopentenyl-diphosphate Delta-isomerase: FsymDg_2115.

Threonine biosynthesis, aspartate => homoserine => threonine (module M00018, complete in this genome)
1. L-Aspartate <=> 4-Phospho-L-aspartate. ATP + L-Aspartate <=> ADP + 4-Phospho-L-aspartate (R00480, EC 2.7.2.4). Catalysed by aspartate kinase: FsymDg_0585.
2. 4-Phospho-L-aspartate <=> L-Aspartate 4-semialdehyde. L-Aspartate 4-semialdehyde + Orthophosphate + NADP+ <=> 4-Phospho-L-aspartate + NADPH + H+ (R02291, EC 1.2.1.11). Catalysed by aspartate-semialdehyde dehydrogenase: FsymDg_0584.
3. L-Aspartate 4-semialdehyde <=> L-Homoserine. L-Homoserine + NAD+ <=> L-Aspartate 4-semialdehyde + NADH + H+ (R01773, EC 1.1.1.3). Catalysed by homoserine dehydrogenase: FsymDg_3861. Alternatively: L-Homoserine + NADP+ <=> L-Aspartate 4-semialdehyde + NADPH + H+ (R01775, EC 1.1.1.3). Catalysed by homoserine dehydrogenase: FsymDg_3861.
4. L-Homoserine <=> O-Phospho-L-homoserine. ATP + L-Homoserine <=> ADP + O-Phospho-L-homoserine (R01771, EC 2.7.1.39). Catalysed by homoserine kinase: FsymDg_3859.
5. O-Phospho-L-homoserine <=> L-Threonine. O-Phospho-L-homoserine + H2O <=> L-Threonine + Orthophosphate (R01466, EC 4.2.3.1). Catalysed by threonine synthase: FsymDg_3860, FsymDg_4437.

Ornithine-ammonia cycle (module M00978, complete in this genome)
1. Ammonia <=> L-Glutamine. ATP + L-Glutamate + Ammonia <=> ADP + Orthophosphate + L-Glutamine (R00253, EC 6.3.1.2). Catalysed by glutamine synthetase: FsymDg_0707, FsymDg_3229, FsymDg_3230, FsymDg_3234.
2. L-Glutamine <=> Carbamoyl phosphate. 2 ATP + L-Glutamine + HCO3- + H2O <=> 2 ADP + Orthophosphate + L-Glutamate + Carbamoyl phosphate (R00575, EC 6.3.5.5). Catalysed by carbamoyl-phosphate synthase large subunit: FsymDg_3315; carbamoyl-phosphate synthase small subunit: FsymDg_3316.
3. Carbamoyl phosphate <=> L-Citrulline. Carbamoyl phosphate + L-Ornithine <=> Orthophosphate + L-Citrulline (R01398, EC 2.1.3.3). Catalysed by ornithine carbamoyltransferase: FsymDg_3273.
4. L-Citrulline <=> N-(L-Arginino)succinate. ATP + L-Citrulline + L-Aspartate <=> AMP + Diphosphate + N-(L-Arginino)succinate (R01954, EC 6.3.4.5). Catalysed by argininosuccinate synthase: FsymDg_2154, FsymDg_3271.
5. N-(L-Arginino)succinate <=> L-Arginine. N-(L-Arginino)succinate <=> Fumarate + L-Arginine (R01086, EC 4.3.2.1). Catalysed by argininosuccinate lyase: FsymDg_3270.
6. L-Arginine <=> CO2 + Ammonia. L-Arginine + 2 H2O <=> L-Ornithine + CO2 + 2 Ammonia (R13308, EC 3.5.3.27). Catalysed by arginine dihydrolase: FsymDg_2616.

Pantothenate biosynthesis, valine/L-aspartate => pantothenate (module M00119, complete in this genome)
1. L-Valine <=> 3-Methyl-2-oxobutanoic acid. Reaction R01214 (FsymDg_3753), as in step 5 of module M00019.
2. 3-Methyl-2-oxobutanoic acid <=> 2-Dehydropantoate. 5,10-Methylenetetrahydrofolate + 3-Methyl-2-oxobutanoic acid + H2O <=> Tetrahydrofolate + 2-Dehydropantoate (R01226, EC 2.1.2.11). Catalysed by 3-methyl-2-oxobutanoate hydroxymethyltransferase: FsymDg_3237.
3. 2-Dehydropantoate <=> (R)-Pantoate. (R)-Pantoate + NADP+ <=> 2-Dehydropantoate + NADPH + H+ (R02472, EC 1.1.1.169). Catalysed by 2-dehydropantoate 2-reductase: FsymDg_3558.
4. New starting compound: L-Aspartate <=> beta-Alanine. L-Aspartate <=> beta-Alanine + CO2 (R00489, EC 4.1.1.11). Catalysed by aspartate 1-decarboxylase: FsymDg_4391.
5. (R)-Pantoate + beta-Alanine <=> Pantothenate. ATP + (R)-Pantoate + beta-Alanine <=> AMP + Diphosphate + Pantothenate (R02473, EC 6.3.2.1). Catalysed by pantoate--beta-alanine ligase: FsymDg_4390.

Leucine biosynthesis, 2-oxoisovalerate => 2-oxoisocaproate (module M00432, complete in this genome)
1. 3-Methyl-2-oxobutanoic acid + Acetyl-CoA <=> alpha-Isopropylmalate. alpha-Isopropylmalate + CoA <=> Acetyl-CoA + 3-Methyl-2-oxobutanoic acid + H2O (R01213, EC 2.3.3.13). Catalysed by 2-isopropylmalate synthase: FsymDg_3741, FsymDg_3757.
2. alpha-Isopropylmalate <=> (2R,3S)-3-Isopropylmalate. alpha-Isopropylmalate <=> 2-Isopropylmaleate + H2O (R03968, EC 4.2.1.33). Catalysed by 3-isopropylmalate/(R)-2-methylmalate dehydratase large subunit: FsymDg_3707; 3-isopropylmalate/(R)-2-methylmalate dehydratase small subunit: FsymDg_3706. Then: (2R,3S)-3-Isopropylmalate <=> 2-Isopropylmaleate + H2O (R04001, EC 4.2.1.33). Catalysed by 3-isopropylmalate/(R)-2-methylmalate dehydratase large subunit: FsymDg_3707; 3-isopropylmalate/(R)-2-methylmalate dehydratase small subunit: FsymDg_3706.
3. (2R,3S)-3-Isopropylmalate => 4-Methyl-2-oxopentanoate. (2R,3S)-3-Isopropylmalate + NAD+ <=> (2S)-2-Isopropyl-3-oxosuccinate + NADH + H+ (R04426, EC 1.1.1.85). Catalysed by 3-isopropylmalate dehydrogenase: FsymDg_3754. Then: 4-Methyl-2-oxopentanoate + CO2 <=> (2S)-2-Isopropyl-3-oxosuccinate (R01652). Non-enzymatic.

dTDP-L-Rha biosynthesis, Glc-1P => dTDP-L-Rha (module M00793, complete in this genome)
1. D-Glucose 1-phosphate <=> dTDP-glucose. dTTP + D-Glucose 1-phosphate <=> Diphosphate + dTDP-glucose (R02328, EC 2.7.7.24). Catalysed by glucose-1-phosphate thymidylyltransferase: FsymDg_1038.
2. dTDP-glucose <=> dTDP-4-oxo-6-deoxy-D-glucose. dTDP-glucose <=> dTDP-4-oxo-6-deoxy-D-glucose + H2O (R06513, EC 4.2.1.46). Catalysed by dTDP-glucose 4,6-dehydratase: FsymDg_1729, FsymDg_3915.
3. dTDP-4-oxo-6-deoxy-D-glucose <=> dTDP-4-dehydro-beta-L-rhamnose (R06514, EC 5.1.3.13). Catalysed by dTDP-4-dehydrorhamnose 3,5-epimerase: FsymDg_0984.
4. dTDP-4-dehydro-beta-L-rhamnose <=> dTDP-L-rhamnose. dTDP-L-rhamnose + NADP+ <=> dTDP-4-dehydro-beta-L-rhamnose + NADPH + H+ (R02777, EC 1.1.1.133). Catalysed by dTDP-4-dehydrorhamnose reductase: FsymDg_1040.

C10-C20 isoprenoid biosynthesis, bacteria (module M00364, complete in this genome)
1. Dimethylallyl diphosphate + Isopentenyl diphosphate <=> Geranyl diphosphate. Dimethylallyl diphosphate + Isopentenyl diphosphate <=> Diphosphate + Geranyl diphosphate (R01658, EC 2.5.1.1). Catalysed by geranylgeranyl diphosphate synthase, type I: FsymDg_1169.
2. Geranyl diphosphate + Isopentenyl diphosphate <=> trans,trans-Farnesyl diphosphate. Geranyl diphosphate + Isopentenyl diphosphate <=> Diphosphate + trans,trans-Farnesyl diphosphate (R02003, EC 2.5.1.10). Catalysed by geranylgeranyl diphosphate synthase, type I: FsymDg_1169.
3. trans,trans-Farnesyl diphosphate + Isopentenyl diphosphate <=> Geranylgeranyl diphosphate. trans,trans-Farnesyl diphosphate + Isopentenyl diphosphate <=> Diphosphate + Geranylgeranyl diphosphate (R02061, EC 2.5.1.29). Catalysed by geranylgeranyl diphosphate synthase, type I: FsymDg_1169.

Heme biosynthesis, plants and bacteria, glutamate => heme (module M00121, partly present)
1. L-Glutamate <=> L-Glutamyl-tRNA(Glu). tRNA(Glu) + L-Glutamate + ATP <=> L-Glutamyl-tRNA(Glu) + Diphosphate + AMP (R05578, EC 6.1.1.17). Catalysed by glutamyl-tRNA synthetase: FsymDg_3772.
2. L-Glutamyl-tRNA(Glu) <=> (S)-4-Amino-5-oxopentanoate. L-Glutamyl-tRNA(Glu) + NADPH + H+ <=> (S)-4-Amino-5-oxopentanoate + tRNA(Glu) + NADP+ (R04109, EC 1.2.1.70). Catalysed by glutamyl-tRNA reductase: FsymDg_4050.
3. (S)-4-Amino-5-oxopentanoate <=> 5-Aminolevulinate. 5-Aminolevulinate <=> (S)-4-Amino-5-oxopentanoate (R02272, EC 5.4.3.8). Catalysed by glutamate-1-semialdehyde 2,1-aminomutase: FsymDg_0955, FsymDg_4039.
4. 5-Aminolevulinate <=> Porphobilinogen. 2 5-Aminolevulinate <=> Porphobilinogen + 2 H2O (R00036, EC 4.2.1.24). Catalysed by porphobilinogen synthase: FsymDg_4047.
5. Porphobilinogen <=> Hydroxymethylbilane. 4 Porphobilinogen + H2O <=> Hydroxymethylbilane + 4 Ammonia (R00084, EC 2.5.1.61). Catalysed by hydroxymethylbilane synthase: FsymDg_2162.
6. Hydroxymethylbilane <=> Uroporphyrinogen III. Hydroxymethylbilane <=> Uroporphyrinogen III + H2O (R03165, EC 4.2.1.75). Catalysed by uroporphyrinogen III methyltransferase / synthase: FsymDg_4015, FsymDg_4048.
7. Uroporphyrinogen III <=> Coproporphyrinogen III. Uroporphyrinogen III <=> Coproporphyrinogen III + 4 CO2 (R03197, EC 4.1.1.37). Catalysed by uroporphyrinogen decarboxylase: FsymDg_1823.
8. Coproporphyrinogen III <=> Protoporphyrinogen IX. Reaction R03220 or R06895. No gene is listed for this step.
9. Protoporphyrinogen IX <=> Protoporphyrin. Protoporphyrinogen IX + 3 Oxygen <=> Protoporphyrin + 3 Hydrogen peroxide (R03222, EC 1.3.3.4). Catalysed by protoporphyrinogen/coproporphyrinogen III oxidase: FsymDg_1824.
10. Protoporphyrin <=> Heme. Protoporphyrin + Fe2+ <=> Heme + 2 H+ (R00310, EC 4.98.1.1). Catalysed by protoporphyrin/coproporphyrin ferrochelatase: FsymDg_1771.

Riboflavin biosynthesis, plants and bacteria, GTP => riboflavin/FMN/FAD (module M00125, partly present)
1. GTP <=> 2,5-Diamino-6-(5-phospho-D-ribosylamino)pyrimidin-4(3H)-one. GTP + 4 H2O <=> Formate + 2,5-Diamino-6-(5-phospho-D-ribosylamino)pyrimidin-4(3H)-one + 2 Orthophosphate (R00425, EC 3.5.4.25). Catalysed by 3,4-dihydroxy 2-butanone 4-phosphate synthase / GTP cyclohydrolase II: FsymDg_3298.
2. 2,5-Diamino-6-(5-phospho-D-ribosylamino)pyrimidin-4(3H)-one <=> 5-Amino-6-(5'-phosphoribosylamino)uracil. 2,5-Diamino-6-(5-phospho-D-ribosylamino)pyrimidin-4(3H)-one + H2O <=> 5-Amino-6-(5'-phosphoribosylamino)uracil + Ammonia (R03459, EC 3.5.4.26). Catalysed by diaminohydroxyphosphoribosylaminopyrimidine deaminase / 5-amino-6-(5-phosphoribosylamino)uracil reductase: FsymDg_3300.
3. 5-Amino-6-(5'-phosphoribosylamino)uracil <=> 5-Amino-6-(5'-phospho-D-ribitylamino)uracil. 5-Amino-6-(5'-phospho-D-ribitylamino)uracil + NADP+ <=> 5-Amino-6-(5'-phosphoribosylamino)uracil + NADPH + H+ (R03458, EC 1.1.1.193). Catalysed by diaminohydroxyphosphoribosylaminopyrimidine deaminase / 5-amino-6-(5-phosphoribosylamino)uracil reductase: FsymDg_3300.
4. 5-Amino-6-(5'-phospho-D-ribitylamino)uracil <=> 5-Amino-6-(1-D-ribitylamino)uracil. Reaction R07280. No gene is listed for this step.
5. New starting compound: D-Ribulose 5-phosphate <=> L-3,4-Dihydroxybutan-2-one 4-phosphate. D-Ribulose 5-phosphate <=> L-3,4-Dihydroxybutan-2-one 4-phosphate + Formate (R07281, EC 4.1.99.12). Catalysed by 3,4-dihydroxy 2-butanone 4-phosphate synthase / GTP cyclohydrolase II: FsymDg_3298.
6. 5-Amino-6-(1-D-ribitylamino)uracil + L-3,4-Dihydroxybutan-2-one 4-phosphate <=> 6,7-Dimethyl-8-(D-ribityl)lumazine. 5-Amino-6-(1-D-ribitylamino)uracil + L-3,4-Dihydroxybutan-2-one 4-phosphate <=> 6,7-Dimethyl-8-(D-ribityl)lumazine + 2 H2O + Orthophosphate (R04457, EC 2.5.1.78). Catalysed by 6,7-dimethyl-8-ribityllumazine synthase: FsymDg_3297.
7. 6,7-Dimethyl-8-(D-ribityl)lumazine <=> Riboflavin. 2 6,7-Dimethyl-8-(D-ribityl)lumazine <=> Riboflavin + 5-Amino-6-(1-D-ribitylamino)uracil (R00066, EC 2.5.1.9). Catalysed by riboflavin synthase: FsymDg_3299.
8. Riboflavin <=> FMN. ATP + Riboflavin <=> ADP + FMN (R00549, EC 2.7.1.26). Catalysed by riboflavin kinase / FMN adenylyltransferase: FsymDg_3635.
9. FMN <=> FAD. ATP + FMN <=> Diphosphate + FAD (R00161, EC 2.7.7.2). Catalysed by riboflavin kinase / FMN adenylyltransferase: FsymDg_3635.

Lysine biosynthesis, DAP aminotransferase pathway, aspartate => lysine (module M00527, partly present)
1. L-Aspartate <=> 4-Phospho-L-aspartate. Reaction R00480 (FsymDg_0585), as in step 1 of module M00018.
2. 4-Phospho-L-aspartate <=> L-Aspartate 4-semialdehyde. Reaction R02291 (FsymDg_0584), as in step 2 of module M00018.
3. L-Aspartate 4-semialdehyde <=> (2S,4S)-4-Hydroxy-2,3,4,5-tetrahydrodipicolinate. L-Aspartate 4-semialdehyde + Pyruvate <=> (2S,4S)-4-Hydroxy-2,3,4,5-tetrahydrodipicolinate + H2O (R10147, EC 4.3.3.7). Catalysed by 4-hydroxy-tetrahydrodipicolinate synthase: FsymDg_3623.
4. (2S,4S)-4-Hydroxy-2,3,4,5-tetrahydrodipicolinate <=> 2,3,4,5-Tetrahydrodipicolinate. 2,3,4,5-Tetrahydrodipicolinate + NAD+ + H2O <=> (2S,4S)-4-Hydroxy-2,3,4,5-tetrahydrodipicolinate + NADH + H+ (R04198, EC 1.17.1.8). Catalysed by 4-hydroxy-tetrahydrodipicolinate reductase: FsymDg_3631. Alternatively: 2,3,4,5-Tetrahydrodipicolinate + NADP+ + H2O <=> (2S,4S)-4-Hydroxy-2,3,4,5-tetrahydrodipicolinate + NADPH + H+ (R04199, EC 1.17.1.8). Catalysed by 4-hydroxy-tetrahydrodipicolinate reductase: FsymDg_3631.
5. 2,3,4,5-Tetrahydrodipicolinate <=> LL-2,6-Diaminoheptanedioate. Reaction R07613. No gene is listed for this step.
6. LL-2,6-Diaminoheptanedioate <=> meso-2,6-Diaminoheptanedioate (R02735, EC 5.1.1.7). Catalysed by diaminopimelate epimerase: FsymDg_1156.
7. meso-2,6-Diaminoheptanedioate <=> L-Lysine. meso-2,6-Diaminoheptanedioate <=> L-Lysine + CO2 (R00451, EC 4.1.1.20). Catalysed by diaminopimelate decarboxylase: FsymDg_1856.

Siroheme biosynthesis, glutamyl-tRNA => siroheme (module M00846, partly present)
1. L-Glutamyl-tRNA(Glu) <=> (S)-4-Amino-5-oxopentanoate. Reaction R04109 (FsymDg_4050), as in step 2 of module M00121.
2. (S)-4-Amino-5-oxopentanoate <=> 5-Aminolevulinate. Reaction R02272 (FsymDg_0955, FsymDg_4039), as in step 3 of module M00121.
3. 5-Aminolevulinate <=> Porphobilinogen. Reaction R00036 (FsymDg_4047), as in step 4 of module M00121.
4. Porphobilinogen <=> Hydroxymethylbilane. Reaction R00084 (FsymDg_2162), as in step 5 of module M00121.
5. Hydroxymethylbilane <=> Uroporphyrinogen III. Reaction R03165 (FsymDg_4015, FsymDg_4048), as in step 6 of module M00121.
6. Uroporphyrinogen III <=> Precorrin 2. 2 S-Adenosyl-L-methionine + Uroporphyrinogen III <=> 2 S-Adenosyl-L-homocysteine + Precorrin 2 (R03194, EC 2.1.1.107). Catalysed by uroporphyrin-III C-methyltransferase: FsymDg_1136; uroporphyrinogen III methyltransferase / synthase: FsymDg_4015, FsymDg_4048.
7. Precorrin 2 <=> Sirohydrochlorin. Reaction R03947. No gene is listed for this step.
8. Sirohydrochlorin <=> Siroheme. Siroheme + 2 H+ <=> Fe2+ + Sirohydrochlorin (R02864, EC 4.99.1.4). Catalysed by sirohydrochlorin ferrochelatase: FsymDg_4014.

Shikimate pathway, phosphoenolpyruvate + erythrose-4P => chorismate (module M00022, partly present)
1. Phosphoenolpyruvate + D-Erythrose 4-phosphate <=> 2-Dehydro-3-deoxy-D-arabino-heptonate 7-phosphate. Phosphoenolpyruvate + D-Erythrose 4-phosphate + H2O <=> 2-Dehydro-3-deoxy-D-arabino-heptonate 7-phosphate + Orthophosphate (R01826, EC 2.5.1.54). Catalysed by 3-deoxy-7-phosphoheptulonate synthase: FsymDg_3145.
2. 2-Dehydro-3-deoxy-D-arabino-heptonate 7-phosphate <=> 3-Dehydroquinate. 2-Dehydro-3-deoxy-D-arabino-heptonate 7-phosphate <=> 3-Dehydroquinate + Orthophosphate (R03083, EC 4.2.3.4). Catalysed by 3-dehydroquinate synthase: FsymDg_3325.
3. 3-Dehydroquinate <=> 3-Dehydroshikimate. 3-Dehydroquinate <=> 3-Dehydroshikimate + H2O (R03084, EC 4.2.1.10). Catalysed by 3-dehydroquinate dehydratase II: FsymDg_3324.
4. 3-Dehydroshikimate <=> Shikimate. Reaction R02413. No gene is listed for this step.
5. Shikimate <=> Shikimate 3-phosphate. ATP + Shikimate <=> ADP + Shikimate 3-phosphate (R02412, EC 2.7.1.71). Catalysed by shikimate kinase: FsymDg_3326.
6. Shikimate 3-phosphate <=> 5-O-(1-Carboxyvinyl)-3-phosphoshikimate. Phosphoenolpyruvate + Shikimate 3-phosphate <=> Orthophosphate + 5-O-(1-Carboxyvinyl)-3-phosphoshikimate (R03460, EC 2.5.1.19). Catalysed by 3-phosphoshikimate 1-carboxyvinyltransferase: FsymDg_0962.
7. 5-O-(1-Carboxyvinyl)-3-phosphoshikimate <=> Chorismate. 5-O-(1-Carboxyvinyl)-3-phosphoshikimate <=> Chorismate + Orthophosphate (R01714, EC 4.2.3.5). Catalysed by chorismate synthase: FsymDg_3327.

Tryptophan biosynthesis, chorismate => tryptophan (module M00023, partly present)
1. Chorismate <=> Anthranilate. Chorismate + Ammonia <=> Anthranilate + Pyruvate + H2O (R00985, EC 4.1.3.27). Catalysed by anthranilate synthase component I: FsymDg_2820. Alternatively: Chorismate + L-Glutamine <=> Anthranilate + Pyruvate + L-Glutamate (R00986, EC 4.1.3.27). Catalysed by anthranilate synthase component I: FsymDg_2820.
2. Anthranilate <=> N-(5-Phospho-D-ribosyl)anthranilate. N-(5-Phospho-D-ribosyl)anthranilate + Diphosphate <=> Anthranilate + 5-Phospho-alpha-D-ribose 1-diphosphate (R01073, EC 2.4.2.18). Catalysed by anthranilate phosphoribosyltransferase: FsymDg_3187.
3. N-(5-Phospho-D-ribosyl)anthranilate <=> 1-(2-Carboxyphenylamino)-1-deoxy-D-ribulose 5-phosphate (R03509, EC 5.3.1.24). Catalysed by phosphoribosyl isomerase A: FsymDg_2833.
4. 1-(2-Carboxyphenylamino)-1-deoxy-D-ribulose 5-phosphate <=> Indoleglycerol phosphate. 1-(2-Carboxyphenylamino)-1-deoxy-D-ribulose 5-phosphate <=> Indoleglycerol phosphate + CO2 + H2O (R03508, EC 4.1.1.48). Catalysed by indole-3-glycerol phosphate synthase: FsymDg_2818.
5. Indoleglycerol phosphate <=> L-Tryptophan. L-Serine + Indoleglycerol phosphate <=> L-Tryptophan + D-Glyceraldehyde 3-phosphate + H2O (R02722, EC 4.2.1.20). Catalysed by tryptophan synthase alpha chain: FsymDg_2816; tryptophan synthase beta chain: FsymDg_2817.

Glyoxylate cycle (module M00012, partly present)
1. Acetyl-CoA + Oxaloacetate <=> Citrate. Citrate + CoA <=> Acetyl-CoA + H2O + Oxaloacetate (R00351, EC 2.3.3.1). Catalysed by citrate synthase: FsymDg_0251, FsymDg_0253.
2. Citrate <=> cis-Aconitate. Citrate <=> cis-Aconitate + H2O (R01325, EC 4.2.1.3). Catalysed by aconitate hydratase A / 2-methylisocitrate dehydratase: FsymDg_2171.
3. cis-Aconitate <=> Isocitrate. Isocitrate <=> cis-Aconitate + H2O (R01900, EC 4.2.1.3). Catalysed by aconitate hydratase A / 2-methylisocitrate dehydratase: FsymDg_2171.
4. Isocitrate <=> Glyoxylate. Reaction R00479. No gene is listed for this step.
5. Acetyl-CoA + Glyoxylate <=> (S)-Malate. (S)-Malate + CoA <=> Acetyl-CoA + H2O + Glyoxylate (R00472, EC 2.3.3.9). Catalysed by malate synthase: FsymDg_2637.
6. (S)-Malate <=> Oxaloacetate. (S)-Malate + NAD+ <=> Oxaloacetate + NADH + H+ (R00342, EC 1.1.1.37). Catalysed by malate dehydrogenase: FsymDg_3885.

Trehalose biosynthesis, D-glucose-1P => trehalose (module M00565, partly present)
1. D-Glucose 1-phosphate <=> ADP-glucose. ATP + D-Glucose 1-phosphate <=> Diphosphate + ADP-glucose (R00948, EC 2.7.7.27). Catalysed by glucose-1-phosphate adenylyltransferase: FsymDg_0479.
